Transport, extracellular in Homo sapiens (part 3 of 8)
Subsystem of ecModel_batch (SysBioChalmers/EnzymeConstrained_humanModels), a genome-scale metabolic model of Homo sapiens. It holds 2017 reactions and 152 genes.

- H+ [extracellular] + thiamin [extracellular] -> H+ [cytosol] + thiamin [cytosol]. HMR_6059, encoded by SLC19A2.
- prostaglandin F2alpha [extracellular] -> prostaglandin F2alpha [cytosol]. HMR_6247, encoded by SLC22A3.
- estrone 3-sulfate [extracellular] -> estrone 3-sulfate [cytosol]. HMR_6248, encoded by SLCO2B1.
- dehydroepiandrosterone sulfate [extracellular] -> dehydroepiandrosterone sulfate [cytosol]. HMR_6249, encoded by ABCC11 or SLCO2B1.
- dehydroepiandrosterone sulfate [cytosol] -> dehydroepiandrosterone sulfate [endoplasmic reticulum]. HMR_7951, no gene assigned.
- dehydroepiandrosterone sulfate [endoplasmic reticulum] -> dehydroepiandrosterone sulfate [cytosol]. (reversible), no gene assigned.
- ascorbate [extracellular] + 2 Na+ [extracellular] -> ascorbate [cytosol] + 2 Na+ [cytosol]. HMR_6275, encoded by SLC23A2 or SLC23A1.
- deoxyinosine [cytosol] -> deoxyinosine [extracellular]. HMR_6369, encoded by SLC29A1.
- ATP [cytosol] + H2O [cytosol] + lipoic acid [extracellular] + 2 Na+ [extracellular] -> ADP [cytosol] + lipoic acid [cytosol] + 2 Na+ [cytosol] + Pi [cytosol]. HMR_6406, encoded by SLC5A6.
- gamma-tocotrienol [extracellular] -> gamma-tocotrienol [cytosol]. HMR_6439, no gene assigned.
- benzo[a]pyrene [extracellular] -> benzo[a]pyrene [cytosol]. HMR_7109, no gene assigned.
- naphthalene [extracellular] -> naphthalene [cytosol]. HMR_7111, no gene assigned.
- aflatoxin B1 [extracellular] -> aflatoxin B1 [cytosol]. HMR_7113, no gene assigned.
- trichloroethene [extracellular] -> trichloroethene [cytosol]. HMR_7115, no gene assigned.
- bromobenzene [extracellular] -> bromobenzene [cytosol]. HMR_7117, no gene assigned.
- 7,12-dimethylbenz[a]anthracene [extracellular] -> 7,12-dimethylbenz[a]anthracene [cytosol]. HMR_7119, no gene assigned.
- 4-(n-nitrosomethylamino)-1-(3-pyridyl)-1-butanone [extracellular] -> 4-(n-nitrosomethylamino)-1-(3-pyridyl)-1-butanone [cytosol]. HMR_7121, no gene assigned.
- 1-nitronaphthalene [extracellular] -> 1-nitronaphthalene [cytosol]. HMR_7123, no gene assigned.
- 1,1-dichloroethylene [extracellular] -> 1,1-dichloroethylene [cytosol]. HMR_7125, no gene assigned.
- 1,2-dibromoethane [extracellular] -> 1,2-dibromoethane [cytosol]. HMR_7127, no gene assigned.
- 3 5-hydroxy-L-tryptophan [cytosol] + 2 ATP [cytosol] + 2 H2O [cytosol] -> 3 5-hydroxy-L-tryptophan [extracellular] + 2 ADP [cytosol] + 2 Pi [cytosol]. HMR_7634, encoded by SLC18A2.
- D-aspartate [extracellular] + H+ [extracellular] + K+ [cytosol] + 3 Na+ [extracellular] -> D-aspartate [cytosol] + H+ [cytosol] + K+ [extracellular] + 3 Na+ [cytosol]. HMR_7639, encoded by SLC1A2.
- biotin [extracellular] + H+ [extracellular] -> biotin [cytosol] + H+ [cytosol]. HMR_7666, encoded by SLC16A1.
- ATP [cytosol] + biotin [extracellular] + H2O [cytosol] + 2 Na+ [extracellular] -> ADP [cytosol] + biotin [cytosol] + 2 Na+ [cytosol] + Pi [cytosol]. HMR_7667, encoded by SLC5A6.
- ATP [cytosol] + cAMP [cytosol] + H2O [cytosol] -> ADP [cytosol] + cAMP [extracellular] + Pi [cytosol]. HMR_7691, encoded by ABCC5 or ABCC4.
- ATP [cytosol] + cGMP [cytosol] + H2O [cytosol] -> ADP [cytosol] + cGMP [extracellular] + Pi [cytosol]. HMR_7692, encoded by ABCC5 or ABCC4.
- CTP [cytosol] -> CTP [extracellular]. HMR_7787, no gene assigned.
- Na+ [extracellular] + selenate [extracellular] -> Na+ [cytosol] + selenate [cytosol]. HMR_7904, encoded by SLC13A1.
- ATP [cytosol] + estrone-glucuronide [cytosol] + H2O [cytosol] -> ADP [cytosol] + estrone-glucuronide [extracellular] + Pi [cytosol]. HMR_7964, encoded by ABCC3.
- androsterone-glucuronide [cytosol] + ATP [cytosol] + H2O [cytosol] -> ADP [cytosol] + androsterone-glucuronide [extracellular] + Pi [cytosol]. HMR_7967, encoded by ABCC1.
- ATP [cytosol] + etiocholan-3alpha-ol-17-one 3-glucuronide [cytosol] + H2O [cytosol] -> ADP [cytosol] + etiocholan-3alpha-ol-17-one 3-glucuronide [extracellular] + Pi [cytosol]. HMR_7982, encoded by ABCC1.
- 16-glucuronide-estriol [cytosol] + ATP [cytosol] + H2O [cytosol] -> 16-glucuronide-estriol [extracellular] + ADP [cytosol] + Pi [cytosol]. HMR_7986, encoded by ABCC1.
- 5alpha-dihydrotestosterone-glucuronide [cytosol] + ATP [cytosol] + H2O [cytosol] -> 5alpha-dihydrotestosterone-glucuronide [extracellular] + ADP [cytosol] + Pi [cytosol]. HMR_7990, encoded by ABCC1.
- 4-aminobutyrate [extracellular] + H+ [extracellular] -> 4-aminobutyrate [cytosol] + H+ [cytosol]. HMR_8354, encoded by SLC36A1.
- acetone [extracellular] + H+ [extracellular] -> acetone [cytosol] + H+ [cytosol]. HMR_8364, encoded by SLC16A3 or SLC16A1.
- H2O2 [cytosol] -> H2O2 [extracellular]. HMR_8408, no gene assigned.
- creatine [extracellular] + 2 Na+ [extracellular] -> creatine [cytosol] + 2 Na+ [cytosol]. HMR_8429, encoded by SLC6A8.
- aquacob(III)alamin [extracellular] -> aquacob(III)alamin [cytosol]. HMR_8612, no gene assigned.
- ATP [cytosol] + cholate [cytosol] + H2O [cytosol] -> ADP [cytosol] + cholate [extracellular] + Pi [cytosol]. HMR_8658, encoded by ABCC3.
- D-tagatose [extracellular] -> D-tagatose [cytosol]. HMR_8760, no gene assigned.
- ATP [cytosol] + H2O [cytosol] + testosterone glucuronide [cytosol] -> ADP [cytosol] + Pi [cytosol] + testosterone glucuronide [extracellular]. HMR_8850, encoded by ABCC1.
- betaine [extracellular] + 2 Na+ [extracellular] -> betaine [cytosol] + 2 Na+ [cytosol]. HMR_8889, encoded by SLC6A12.
- Na+ [extracellular] + NH3 [cytosol] -> Na+ [cytosol] + NH3 [extracellular]. HMR_8925, encoded by SLC9A1.
- D-proline [extracellular] + H+ [extracellular] -> D-proline [cytosol] + H+ [cytosol]. HMR_8929, encoded by SLC36A1.
- ATP [cytosol] + H2O [cytosol] + 2 Na+ [extracellular] + pantothenate [extracellular] -> ADP [cytosol] + 2 Na+ [cytosol] + pantothenate [cytosol] + Pi [cytosol]. HMR_8930, encoded by SLC5A6.
- 2 Na+ [extracellular] + pantothenate [extracellular] -> 2 Na+ [cytosol] + pantothenate [cytosol]. HMR_9607, encoded by SLC5A6.
- lipoic acid [extracellular] + 2 Na+ [extracellular] -> lipoic acid [cytosol] + 2 Na+ [cytosol]. HMR 9608, encoded by SLC5A6.
- biotin [extracellular] + 2 Na+ [extracellular] -> biotin [cytosol] + 2 Na+ [cytosol]. HMR 9609, encoded by SLC5A6.
- creatinine [extracellular] + H+ [extracellular] -> creatinine [cytosol] + H+ [cytosol]. HMR 9619, encoded by SLC47A1.
- NH3 [extracellular] -> NH3 [cytosol]. (reversible), encoded by RHAG.
- H2O [extracellular] -> H2O [cytosol]. (reversible), encoded by AQP3.
- O2 [extracellular] -> O2 [cytosol]. (reversible), no gene assigned.
- CO2 [extracellular] -> CO2 [cytosol]. (reversible), no gene assigned.
- NH4+ [extracellular] -> NH4+ [cytosol]. (reversible), encoded by RHAG.
- ATP [extracellular] -> ATP [cytosol]. (reversible), no gene assigned.
- H2O2 [extracellular] -> H2O2 [cytosol]. (reversible), no gene assigned.
- VLDL -> pmet_HMR_0006 in the extracellular. (arm), encoded by ABHD12 or SDC1 or HSPG2 or ABHD6.
- 0.00024582 prot_Q8N2K0 + pmet_HMR_0006 -> 10385 TAG-VLDL pool + VLDL remnant in the extracellular. (No1), encoded by ABHD12.
- H2O + TAG-VLDL pool + 5.7636e-07 prot_P06858 -> 1,2-diacylglycerol-VLDL pool + fatty acid-VLDL pool in the extracellular. (No1), encoded by LPL.
- 1,2-diacylglycerol-VLDL pool + H2O + 5.7636e-07 prot_P06858 -> 1-acylglycerol-VLDL pool + fatty acid-VLDL pool in the extracellular. (No1), encoded by LPL.
- 1-acylglycerol-VLDL pool [extracellular] -> 1-acylglycerol-VLDL pool [cytosol]. HMR_0009, no gene assigned.
- VLDL remnant [extracellular] -> VLDL remnant [lysosome]. HMR_5241, encoded by LDLR.
- 0.00024582 prot_P18827 + pmet_HMR_0006 -> 10385 TAG-VLDL pool + VLDL remnant in the extracellular. (No2), encoded by SDC1.
- 0.00024582 prot_P98160 + pmet_HMR_0006 -> 10385 TAG-VLDL pool + VLDL remnant in the extracellular. (No3), encoded by HSPG2.
- 0.00024582 prot_Q9BV23 + pmet_HMR_0006 -> 10385 TAG-VLDL pool + VLDL remnant in the extracellular. (No4), encoded by ABHD6.
- ATP [cytosol] + bile-PC pool [cytosol] + H2O [cytosol] + 9.4162e-05 prot_P21439 [extracellular] -> ADP [cytosol] + bile-PC pool [extracellular] + Pi [cytosol]. (No1), encoded by ABCB4.
- ATP + H2O + PC-LD pool -> pmet_HMR_0476 in the cytosol. (arm), encoded by ABCB4 or ABCA1.
- 9.4162e-05 prot_P21439 [extracellular] + pmet_HMR_0476 [cytosol] -> ADP [cytosol] + PC-LD pool [extracellular] + Pi [cytosol]. (No1), encoded by ABCB4.
- 9.4162e-05 prot_O95477 [extracellular] + pmet_HMR_0476 [cytosol] -> ADP [cytosol] + PC-LD pool [extracellular] + Pi [cytosol]. (No2), encoded by ABCA1.
- ATP [cytosol] + H2O [cytosol] + K+ [extracellular] + Na+ [cytosol] -> pmet_HMR_5295 [cytosol]. (arm), encoded by ATP1A3 or ATP1A1.
- 9.2593e-05 prot_P13637 [extracellular] + pmet_HMR_5295 [cytosol] -> ADP [cytosol] + K+ [cytosol] + Na+ [extracellular] + Pi [cytosol]. (No1), encoded by ATP1A3.
- 9.2593e-05 prot_P05023 [extracellular] + pmet_HMR_5295 [cytosol] -> ADP [cytosol] + K+ [cytosol] + Na+ [extracellular] + Pi [cytosol]. (No2), encoded by ATP1A1.
- ATP [cytosol] + H2O [cytosol] + 2 K+ [extracellular] + 3 Na+ [cytosol] -> pmet_HMR_5429 [cytosol]. (arm), encoded by ATP1A3 or ATP1B1 or ATP1A1.
- 0.00018519 prot_P13637 [extracellular] + pmet_HMR_5429 [cytosol] -> ADP [cytosol] + 2 K+ [cytosol] + 3 Na+ [extracellular] + Pi [cytosol]. (No1), encoded by ATP1A3.
- 0.00018519 prot_P05026 [extracellular] + pmet_HMR_5429 [cytosol] -> ADP [cytosol] + 2 K+ [cytosol] + 3 Na+ [extracellular] + Pi [cytosol]. (No2), encoded by ATP1B1.
- 0.00018519 prot_P05023 [extracellular] + pmet_HMR_5429 [cytosol] -> ADP [cytosol] + 2 K+ [cytosol] + 3 Na+ [extracellular] + Pi [cytosol]. (No3), encoded by ATP1A1.
- glycocholate [cytosol] + lepidimoide [cytosol] -> glycocholate [extracellular] + lepidimoide [extracellular]. HMR_1852, no gene assigned.
- glycocholate [extracellular] + lepidimoide [extracellular] -> glycocholate [cytosol] + lepidimoide [cytosol]. (reversible), no gene assigned.
- glycochenodeoxycholate [cytosol] + lepidimoide [cytosol] -> glycochenodeoxycholate [extracellular] + lepidimoide [extracellular]. HMR_1859, no gene assigned.
- glycochenodeoxycholate [extracellular] + lepidimoide [extracellular] -> glycochenodeoxycholate [cytosol] + lepidimoide [cytosol]. (reversible), no gene assigned.
- HCO3- [cytosol] + taurocholate [extracellular] -> HCO3- [extracellular] + taurocholate [cytosol]. HMR_1878, encoded by SLCO4A1.
- glutathionyl-leukotriene C4 [extracellular] + HCO3- [extracellular] + noradrenaline [cytosol] -> glutathionyl-leukotriene C4 [cytosol] + HCO3- [cytosol] + noradrenaline [extracellular]. (reversible), encoded by SLC7A9.
- glutathionyl-leukotriene C4 [cytosol] + HCO3- [cytosol] + noradrenaline [extracellular] -> glutathionyl-leukotriene C4 [extracellular] + HCO3- [extracellular] + noradrenaline [cytosol]. HMR_1898, encoded by SLC7A9.
- glutathionyl-leukotriene C4 [extracellular] + HCO3- [extracellular] + serotonin [cytosol] -> glutathionyl-leukotriene C4 [cytosol] + HCO3- [cytosol] + serotonin [extracellular]. (reversible), encoded by SLC7A9.
- glutathionyl-leukotriene C4 [cytosol] + HCO3- [cytosol] + serotonin [extracellular] -> glutathionyl-leukotriene C4 [extracellular] + HCO3- [extracellular] + serotonin [cytosol]. HMR_1901, encoded by SLC7A9.
- acetylcholine [cytosol] + glutathionyl-leukotriene C4 [extracellular] + HCO3- [extracellular] -> acetylcholine [extracellular] + glutathionyl-leukotriene C4 [cytosol] + HCO3- [cytosol]. (reversible), encoded by SLC7A9.
- acetylcholine [extracellular] + glutathionyl-leukotriene C4 [cytosol] + HCO3- [cytosol] -> acetylcholine [cytosol] + glutathionyl-leukotriene C4 [extracellular] + HCO3- [extracellular]. HMR_1904, encoded by SLC7A9.
- acetylcholine [cytosol] -> acetylcholine [extracellular]. HMR_6245, encoded by SLC22A3.
- acetylcholine [extracellular] + HCO3- [cytosol] + S-glutathionyl-2-4-dinitrobenzene [cytosol] -> acetylcholine [cytosol] + HCO3- [extracellular] + S-glutathionyl-2-4-dinitrobenzene [extracellular]. HMR_1905, encoded by SLC7A9.
- acetylcholine [cytosol] + HCO3- [extracellular] + S-glutathionyl-2-4-dinitrobenzene [extracellular] -> acetylcholine [extracellular] + HCO3- [cytosol] + S-glutathionyl-2-4-dinitrobenzene [cytosol]. (reversible), encoded by SLC7A9.
- acetylcholine [extracellular] + HCO3- [cytosol] + S-glutathionyl-ethacrynic acid [cytosol] -> acetylcholine [cytosol] + HCO3- [extracellular] + S-glutathionyl-ethacrynic acid [extracellular]. HMR_1906, encoded by SLC7A9.
- acetylcholine [cytosol] + HCO3- [extracellular] + S-glutathionyl-ethacrynic acid [extracellular] -> acetylcholine [extracellular] + HCO3- [cytosol] + S-glutathionyl-ethacrynic acid [cytosol]. (reversible), encoded by SLC7A9.
- acetylcholine [extracellular] -> acetylcholine [cytosol]. (reversible), encoded by SLC22A3.
- HCO3- [cytosol] + noradrenaline [extracellular] + S-glutathionyl-2-4-dinitrobenzene [cytosol] -> HCO3- [extracellular] + noradrenaline [cytosol] + S-glutathionyl-2-4-dinitrobenzene [extracellular]. HMR_1899, encoded by SLC7A9.
- HCO3- [extracellular] + noradrenaline [cytosol] + S-glutathionyl-2-4-dinitrobenzene [extracellular] -> HCO3- [cytosol] + noradrenaline [extracellular] + S-glutathionyl-2-4-dinitrobenzene [cytosol]. (reversible), encoded by SLC7A9.
- HCO3- [cytosol] + noradrenaline [extracellular] + S-glutathionyl-ethacrynic acid [cytosol] -> HCO3- [extracellular] + noradrenaline [cytosol] + S-glutathionyl-ethacrynic acid [extracellular]. HMR_1900, encoded by SLC7A9.
- HCO3- [extracellular] + noradrenaline [cytosol] + S-glutathionyl-ethacrynic acid [extracellular] -> HCO3- [cytosol] + noradrenaline [extracellular] + S-glutathionyl-ethacrynic acid [cytosol]. (reversible), encoded by SLC7A9.
- HCO3- [cytosol] + serotonin [extracellular] + S-glutathionyl-2-4-dinitrobenzene [cytosol] -> HCO3- [extracellular] + serotonin [cytosol] + S-glutathionyl-2-4-dinitrobenzene [extracellular]. HMR_1902, encoded by SLC7A9.
- HCO3- [extracellular] + serotonin [cytosol] + S-glutathionyl-2-4-dinitrobenzene [extracellular] -> HCO3- [cytosol] + serotonin [extracellular] + S-glutathionyl-2-4-dinitrobenzene [cytosol]. (reversible), encoded by SLC7A9.
- HCO3- [cytosol] + serotonin [extracellular] + S-glutathionyl-ethacrynic acid [cytosol] -> HCO3- [extracellular] + serotonin [cytosol] + S-glutathionyl-ethacrynic acid [extracellular]. HMR_1903, encoded by SLC7A9.
- HCO3- [extracellular] + serotonin [cytosol] + S-glutathionyl-ethacrynic acid [extracellular] -> HCO3- [cytosol] + serotonin [extracellular] + S-glutathionyl-ethacrynic acid [cytosol]. (reversible), encoded by SLC7A9.
- dopamine [extracellular] + glutathionyl-leukotriene C4 [cytosol] + HCO3- [cytosol] -> dopamine [cytosol] + glutathionyl-leukotriene C4 [extracellular] + HCO3- [extracellular]. HMR_1907, encoded by SLC7A9.
- dopamine [cytosol] -> dopamine [extracellular]. HMR_6732, encoded by SLC22A3 or SLC29A4.
- dopamine [extracellular] + HCO3- [cytosol] + S-glutathionyl-2-4-dinitrobenzene [cytosol] -> dopamine [cytosol] + HCO3- [extracellular] + S-glutathionyl-2-4-dinitrobenzene [extracellular]. HMR_1908, encoded by SLC7A9.
- 2 ATP [cytosol] + 3 dopamine [cytosol] + 2 H2O [cytosol] -> 2 ADP [cytosol] + 3 dopamine [extracellular] + 2 Pi [cytosol]. HMR_7636, encoded by SLC18A2.
- dopamine [extracellular] + HCO3- [cytosol] + S-glutathionyl-ethacrynic acid [cytosol] -> dopamine [cytosol] + HCO3- [extracellular] + S-glutathionyl-ethacrynic acid [extracellular]. HMR_1909, encoded by SLC7A9.
- dopamine [cytosol] + glutathionyl-leukotriene C4 [extracellular] + HCO3- [extracellular] -> dopamine [extracellular] + glutathionyl-leukotriene C4 [cytosol] + HCO3- [cytosol]. (reversible), encoded by SLC7A9.
- dopamine [extracellular] -> dopamine [cytosol]. (reversible), encoded by SLC22A3 or SLC29A4.
- dopamine [cytosol] + HCO3- [extracellular] + S-glutathionyl-2-4-dinitrobenzene [extracellular] -> dopamine [extracellular] + HCO3- [cytosol] + S-glutathionyl-2-4-dinitrobenzene [cytosol]. (reversible), encoded by SLC7A9.
- HCO3- [cytosol] + sulfate [extracellular] -> HCO3- [extracellular] + sulfate [cytosol]. HMR_1914, encoded by SLC26A1.
- dopamine [cytosol] + HCO3- [extracellular] + S-glutathionyl-ethacrynic acid [extracellular] -> dopamine [extracellular] + HCO3- [cytosol] + S-glutathionyl-ethacrynic acid [cytosol]. (reversible), encoded by SLC7A9.
- 2 HCO3- [cytosol] + sulfate [extracellular] -> 2 HCO3- [extracellular] + sulfate [cytosol]. HMR_4946, encoded by SLC26A1 or SLC26A2 or SLC26A9 or SLC26A11.
- HCO3- [extracellular] + S-glutathionyl-ethacrynic acid [extracellular] + sulfotaurolithocholate [cytosol] -> HCO3- [cytosol] + S-glutathionyl-ethacrynic acid [cytosol] + sulfotaurolithocholate [extracellular]. (reversible), encoded by SLCO1A2.
- HCO3- [cytosol] + Na+ [cytosol] -> HCO3- [extracellular] + Na+ [extracellular]. HMR_5432, encoded by SLC4A7.
- glutathionyl-leukotriene C4 [extracellular] + HCO3- [extracellular] + prostaglandin E1 [cytosol] -> glutathionyl-leukotriene C4 [cytosol] + HCO3- [cytosol] + prostaglandin E1 [extracellular]. (reversible), encoded by SLCO1B1.
- ATP [cytosol] + glutathionyl-leukotriene C4 [cytosol] + H2O [cytosol] -> ADP [cytosol] + glutathionyl-leukotriene C4 [extracellular] + Pi [cytosol]. HMR_5443, encoded by ABCC5.
- glutathionyl-leukotriene C4 [cytosol] + HCO3- [cytosol] + prostaglandin E1 [extracellular] -> glutathionyl-leukotriene C4 [extracellular] + HCO3- [extracellular] + prostaglandin E1 [cytosol]. HMR_6190, encoded by SLCO1B1.
- ATP [cytosol] + H2O [cytosol] + prostaglandin E1 [cytosol] -> ADP [cytosol] + Pi [cytosol] + prostaglandin E1 [extracellular]. HMR_8934, encoded by ABCC4.
- HCO3- [cytosol] + S-glutathionyl-ethacrynic acid [cytosol] + sulfotaurolithocholate [extracellular] -> HCO3- [extracellular] + S-glutathionyl-ethacrynic acid [extracellular] + sulfotaurolithocholate [cytosol]. HMR_6091, encoded by SLCO1A2.
- ATP [cytosol] + H2O [cytosol] + sulfotaurolithocholate [cytosol] -> ADP [cytosol] + Pi [cytosol] + sulfotaurolithocholate [extracellular]. HMR_6392, encoded by ABCC1.
- HCO3- [cytosol] + thyroxine [extracellular] -> HCO3- [extracellular] + thyroxine [cytosol]. HMR_6096, encoded by SLCO4A1.
- thyroxine [cytosol] -> thyroxine [extracellular]. HMR_6055, encoded by SLCO4A1.
- thyroxine [extracellular] -> thyroxine [cytosol]. (reversible), encoded by SLCO4A1.
- HCO3- [cytosol] + triiodothyronine [extracellular] -> HCO3- [extracellular] + triiodothyronine [cytosol]. HMR_6098, encoded by SLCO4A1.
- HCO3- [cytosol] + prostaglandin E2 [extracellular] -> HCO3- [extracellular] + prostaglandin E2 [cytosol]. HMR_6101, encoded by SLCO4A1.
- ATP [cytosol] + H2O [cytosol] + prostaglandin E2 [cytosol] -> ADP [cytosol] + Pi [cytosol] + prostaglandin E2 [extracellular]. HMR_8935, encoded by ABCC4.
- prostaglandin E2 [extracellular] -> prostaglandin E2 [cytosol]. HMR_6246, encoded by SLC22A3.
- estrone 3-sulfate [extracellular] + HCO3- [cytosol] -> estrone 3-sulfate [cytosol] + HCO3- [extracellular]. HMR_6129, encoded by SLCO4A1 or SLCO2B1.
- chloride [extracellular] + HCO3- [cytosol] -> chloride [cytosol] + HCO3- [extracellular]. HMR_6525, encoded by CELSR3 or SLC4A2.
- chloride [cytosol] + K+ [cytosol] -> chloride [extracellular] + K+ [extracellular]. HMR_5990, encoded by SLC12A7 or SLC12A4 or SLC12A6.
- 2 chloride [extracellular] + K+ [extracellular] + Na+ [extracellular] -> 2 chloride [cytosol] + K+ [cytosol] + Na+ [cytosol]. HMR_4956, encoded by SLC12A2.
- chloride [extracellular] + 2 Na+ [extracellular] + taurine [extracellular] -> chloride [cytosol] + 2 Na+ [cytosol] + taurine [cytosol]. HMR_5454, encoded by SLC6A6.
- chloride [extracellular] + glycine [extracellular] + 2 Na+ [extracellular] -> chloride [cytosol] + glycine [cytosol] + 2 Na+ [cytosol]. HMR_5455, encoded by SLC6A14 or SLC6A9.
- glycine [cytosol] + serine [extracellular] -> glycine [extracellular] + serine [cytosol]. HMR_5460, encoded by SLC7A5 or SLC3A2.
- glycine [extracellular] -> glycine [cytosol]. HMR_5076, encoded by SLC7A2 or SLC7A5 or SLC36A1 or SLC7A1 or SLC43A1 or SLC7A7 or SLC43A2 or SLC3A2.
- glycine [cytosol] + methionine [extracellular] -> glycine [extracellular] + methionine [cytosol]. HMR_5461, encoded by SLC7A5.
- glycine [extracellular] + Na+ [extracellular] -> glycine [cytosol] + Na+ [cytosol]. HMR_5320, encoded by SLC6A14 or SLC38A1 or SLC38A2.
- glycine [cytosol] + tryptophan [extracellular] -> glycine [extracellular] + tryptophan [cytosol]. HMR_5462, encoded by SLC7A5.
- alanine [cytosol] + glycine [extracellular] -> alanine [extracellular] + glycine [cytosol]. HMR_5458, encoded by SLC7A5 or SLC3A2.
- alanine [extracellular] -> alanine [cytosol]. HMR_5077, encoded by SLC7A2 or SLC7A5 or SLC36A1 or SLC7A1 or SLC43A1 or SLC7A7 or SLC43A2 or SLC3A2.
- alanine [cytosol] + glutamine [extracellular] -> alanine [extracellular] + glutamine [cytosol]. HMR_5473, encoded by SLC7A5 or SLC3A2.
- alanine [extracellular] + Na+ [extracellular] -> alanine [cytosol] + Na+ [cytosol]. HMR_5305, encoded by SLC7A2 or SLC6A14 or SLC1A5 or SLC38A1 or SLC1A4 or SLC38A2 or SLC7A1.
- alanine [cytosol] + serine [extracellular] -> alanine [extracellular] + serine [cytosol]. HMR_5474, encoded by SLC7A5.
- alanine [extracellular] + H+ [cytosol] + 2 Na+ [extracellular] -> alanine [cytosol] + H+ [extracellular] + 2 Na+ [cytosol]. HMR_5307, encoded by SLC38A5.
- alanine [cytosol] + methionine [extracellular] -> alanine [extracellular] + methionine [cytosol]. HMR_5475, encoded by SLC7A5.
- alanine [extracellular] + glycine [cytosol] + Na+ [extracellular] -> alanine [cytosol] + glycine [extracellular] + Na+ [cytosol]. HMR_5602, encoded by SLC7A6 or SLC7A5.
- alanine [cytosol] + tryptophan [extracellular] -> alanine [extracellular] + tryptophan [cytosol]. HMR_5476, encoded by SLC7A5.
- alanine [extracellular] + glutamine [cytosol] + Na+ [extracellular] -> alanine [cytosol] + glutamine [extracellular] + Na+ [cytosol]. HMR_5603, encoded by SLC7A6 or SLC1A5.
- alanine [cytosol] + phenylalanine [extracellular] -> alanine [extracellular] + phenylalanine [cytosol]. HMR_5477, encoded by SLC7A5.
- alanine [extracellular] + Na+ [extracellular] + serine [cytosol] -> alanine [cytosol] + Na+ [cytosol] + serine [extracellular]. HMR_5604, encoded by SLC7A6 or SLC1A5 or SLC1A4.
- alanine [cytosol] + tyrosine [extracellular] -> alanine [extracellular] + tyrosine [cytosol]. HMR_5478, encoded by SLC7A5.
- alanine [extracellular] + methionine [cytosol] + Na+ [extracellular] -> alanine [cytosol] + methionine [extracellular] + Na+ [cytosol]. HMR_5605, encoded by SLC7A6 or SLC7A5.
- alanine [cytosol] + cysteine [extracellular] -> alanine [extracellular] + cysteine [cytosol]. HMR_5479, encoded by SLC7A5.
- alanine [extracellular] + Na+ [extracellular] + tryptophan [cytosol] -> alanine [cytosol] + Na+ [cytosol] + tryptophan [extracellular]. HMR_5606, encoded by SLC7A6 or SLC7A5.
- alanine [cytosol] + leucine [extracellular] -> alanine [extracellular] + leucine [cytosol]. HMR_5480, encoded by SLC7A5.
- alanine [extracellular] + Na+ [extracellular] + phenylalanine [cytosol] -> alanine [cytosol] + Na+ [cytosol] + phenylalanine [extracellular]. HMR_5607, encoded by SLC7A6 or SLC7A5.
- alanine [cytosol] + proline [extracellular] -> alanine [extracellular] + proline [cytosol]. HMR_5481, encoded by SLC7A5.
- alanine [extracellular] + Na+ [extracellular] + tyrosine [cytosol] -> alanine [cytosol] + Na+ [cytosol] + tyrosine [extracellular]. HMR_5608, encoded by SLC7A6 or SLC7A5.
- alanine [cytosol] + asparagine [extracellular] -> alanine [extracellular] + asparagine [cytosol]. HMR_5482, encoded by SLC7A5.
- alanine [extracellular] + cysteine [cytosol] + Na+ [extracellular] -> alanine [cytosol] + cysteine [extracellular] + Na+ [cytosol]. HMR_5609, encoded by SLC7A6 or SLC1A5 or SLC1A4.
- alanine [cytosol] + valine [extracellular] -> alanine [extracellular] + valine [cytosol]. HMR_5483, encoded by SLC7A5.
- alanine [extracellular] + leucine [cytosol] + Na+ [extracellular] -> alanine [cytosol] + leucine [extracellular] + Na+ [cytosol]. HMR_5610, encoded by SLC7A6 or SLC7A5.
- alanine [cytosol] + threonine [extracellular] -> alanine [extracellular] + threonine [cytosol]. HMR_5484, encoded by SLC7A5.
- alanine [extracellular] + Na+ [extracellular] + proline [cytosol] -> alanine [cytosol] + Na+ [cytosol] + proline [extracellular]. HMR_5611, encoded by SLC7A6 or SLC7A5.
- alanine [cytosol] + homoserine [extracellular] -> alanine [extracellular] + homoserine [cytosol]. HMR_5485, encoded by SLC7A5.
- alanine [extracellular] + asparagine [cytosol] + Na+ [extracellular] -> alanine [cytosol] + asparagine [extracellular] + Na+ [cytosol]. HMR_5612, encoded by SLC7A6 or SLC1A5.
- alanine [cytosol] + isoleucine [extracellular] -> alanine [extracellular] + isoleucine [cytosol]. HMR_5486, encoded by SLC7A5.
- alanine [extracellular] + Na+ [extracellular] + valine [cytosol] -> alanine [cytosol] + Na+ [cytosol] + valine [extracellular]. HMR_5613, encoded by SLC7A6 or SLC7A5.
- alanine [cytosol] + glycine [extracellular] + Na+ [extracellular] -> alanine [extracellular] + glycine [cytosol] + Na+ [cytosol]. HMR_5587, encoded by SLC7A6 or SLC7A5.
- alanine [extracellular] + Na+ [extracellular] + threonine [cytosol] -> alanine [cytosol] + Na+ [cytosol] + threonine [extracellular]. HMR_5614, encoded by SLC7A6 or SLC1A5 or SLC1A4.
- alanine [cytosol] + glutamine [extracellular] + Na+ [extracellular] -> alanine [extracellular] + glutamine [cytosol] + Na+ [cytosol]. HMR_5618, encoded by SLC7A6 or SLC1A5.
- alanine [extracellular] + homoserine [cytosol] + Na+ [extracellular] -> alanine [cytosol] + homoserine [extracellular] + Na+ [cytosol]. HMR_5615, encoded by SLC7A6 or SLC7A5.
- alanine [cytosol] + Na+ [extracellular] + serine [extracellular] -> alanine [extracellular] + Na+ [cytosol] + serine [cytosol]. HMR_5633, encoded by SLC7A6 or SLC1A5 or SLC1A4.
- alanine [extracellular] + isoleucine [cytosol] + Na+ [extracellular] -> alanine [cytosol] + isoleucine [extracellular] + Na+ [cytosol]. HMR_5616, encoded by SLC7A6 or SLC7A5.
- alanine [cytosol] + methionine [extracellular] + Na+ [extracellular] -> alanine [extracellular] + methionine [cytosol] + Na+ [cytosol]. HMR_5648, encoded by SLC7A6 or SLC7A5.
- alanine [extracellular] + lysine [cytosol] + Na+ [extracellular] -> alanine [cytosol] + lysine [extracellular] + Na+ [cytosol]. HMR_5832, encoded by SLC7A6.
- alanine [cytosol] + Na+ [extracellular] + tryptophan [extracellular] -> alanine [extracellular] + Na+ [cytosol] + tryptophan [cytosol]. HMR_5663, encoded by SLC7A6 or SLC7A5.
- alanine [extracellular] + arginine [cytosol] + Na+ [extracellular] -> alanine [cytosol] + arginine [extracellular] + Na+ [cytosol]. HMR_5833, encoded by SLC7A6.
- alanine [cytosol] + Na+ [extracellular] + phenylalanine [extracellular] -> alanine [extracellular] + Na+ [cytosol] + phenylalanine [cytosol]. HMR_5678, encoded by SLC7A6.
- alanine [extracellular] + Na+ [extracellular] + ornithine [cytosol] -> alanine [cytosol] + Na+ [cytosol] + ornithine [extracellular]. HMR_5834, encoded by SLC7A6.
- alanine [cytosol] + Na+ [extracellular] + tyrosine [extracellular] -> alanine [extracellular] + Na+ [cytosol] + tyrosine [cytosol]. HMR_5693, encoded by SLC7A6.
- alanine [extracellular] + histidine [cytosol] + Na+ [extracellular] -> alanine [cytosol] + histidine [extracellular] + Na+ [cytosol]. HMR_5835, encoded by SLC7A6.
- alanine [cytosol] + cysteine [extracellular] + Na+ [extracellular] -> alanine [extracellular] + cysteine [cytosol] + Na+ [cytosol]. HMR_5708, encoded by SLC7A6 or SLC1A5 or SLC1A4.
- alanine [extracellular] + citrulline [cytosol] + Na+ [extracellular] -> alanine [cytosol] + citrulline [extracellular] + Na+ [cytosol]. HMR_5836, encoded by SLC7A6.
- alanine [cytosol] + leucine [extracellular] + Na+ [extracellular] -> alanine [extracellular] + leucine [cytosol] + Na+ [cytosol]. HMR_5723, encoded by SLC7A6.
- alanine [extracellular] + H+ [extracellular] -> alanine [cytosol] + H+ [cytosol]. HMR_6372, encoded by SLC36A1 or SLC36A4.
- alanine [cytosol] + Na+ [extracellular] + proline [extracellular] -> alanine [extracellular] + Na+ [cytosol] + proline [cytosol]. HMR_5738, encoded by SLC7A6.
- alanine [extracellular] + chloride [extracellular] + 2 Na+ [extracellular] -> alanine [cytosol] + chloride [cytosol] + 2 Na+ [cytosol]. HMR_9591, encoded by SLC6A14 or SLC6A9.
- alanine [cytosol] + asparagine [extracellular] + Na+ [extracellular] -> alanine [extracellular] + asparagine [cytosol] + Na+ [cytosol]. HMR_5753, encoded by SLC7A6 or SLC1A5.
- alanine [extracellular] + H+ [cytosol] + Na+ [extracellular] -> alanine [cytosol] + H+ [extracellular] + Na+ [cytosol]. HMR 9605, encoded by SLC38A5.
- alanine [cytosol] + Na+ [extracellular] + valine [extracellular] -> alanine [extracellular] + Na+ [cytosol] + valine [cytosol]. HMR_5768, encoded by SLC7A6.
- alanine [extracellular] + glycine [cytosol] -> alanine [cytosol] + glycine [extracellular]. (reversible), encoded by SLC7A5 or SLC3A2.
- alanine [cytosol] + Na+ [extracellular] + threonine [extracellular] -> alanine [extracellular] + Na+ [cytosol] + threonine [cytosol]. HMR_5783, encoded by SLC7A6 or SLC1A5 or SLC1A4.
- alanine [extracellular] + glutamine [cytosol] -> alanine [cytosol] + glutamine [extracellular]. (reversible), encoded by SLC7A5 or SLC3A2.
- alanine [cytosol] + homoserine [extracellular] + Na+ [extracellular] -> alanine [extracellular] + homoserine [cytosol] + Na+ [cytosol]. HMR_5798, encoded by SLC7A6.
- alanine [extracellular] + serine [cytosol] -> alanine [cytosol] + serine [extracellular]. (reversible), encoded by SLC7A5.
- alanine [cytosol] + isoleucine [extracellular] + Na+ [extracellular] -> alanine [extracellular] + isoleucine [cytosol] + Na+ [cytosol]. HMR_5813, encoded by SLC7A6.
- alanine [extracellular] + methionine [cytosol] -> alanine [cytosol] + methionine [extracellular]. (reversible), encoded by SLC7A5.
- alanine [cytosol] + lysine [extracellular] -> alanine [extracellular] + lysine [cytosol]. HMR_5908, encoded by SLC7A9 or SLC7A6.
- alanine [extracellular] + tryptophan [cytosol] -> alanine [cytosol] + tryptophan [extracellular]. (reversible), encoded by SLC7A5.
- alanine [cytosol] + arginine [extracellular] -> alanine [extracellular] + arginine [cytosol]. HMR_5924, encoded by SLC7A9 or SLC7A6.
- alanine [extracellular] + phenylalanine [cytosol] -> alanine [cytosol] + phenylalanine [extracellular]. (reversible), encoded by SLC7A5.
- alanine [cytosol] + ornithine [extracellular] -> alanine [extracellular] + ornithine [cytosol]. HMR_5940, encoded by SLC7A9 or SLC7A6.
- alanine [extracellular] + tyrosine [cytosol] -> alanine [cytosol] + tyrosine [extracellular]. (reversible), encoded by SLC7A5.
- alanine [cytosol] + histidine [extracellular] -> alanine [extracellular] + histidine [cytosol]. HMR_5956, encoded by SLC7A9 or SLC7A6.
- alanine [extracellular] + cysteine [cytosol] -> alanine [cytosol] + cysteine [extracellular]. (reversible), encoded by SLC7A5.
- alanine [cytosol] + citrulline [extracellular] -> alanine [extracellular] + citrulline [cytosol]. HMR_5972, encoded by SLC7A9 or SLC7A6.
- alanine [extracellular] + leucine [cytosol] -> alanine [cytosol] + leucine [extracellular]. (reversible), encoded by SLC7A5.
- leucine [extracellular] + Na+ [extracellular] -> leucine [cytosol] + Na+ [cytosol]. HMR_5315, encoded by SLC7A2 or SLC6A14 or SLC38A1 or SLC38A2 or SLC7A1 or SLC3A2.
- leucine [cytosol] -> leucine [extracellular]. HMR_5085, encoded by SLC7A2 or SLC7A5 or SLC36A1 or SLC7A1 or SLC43A1 or SLC7A7 or SLC43A2 or SLC3A2.
- glycine [cytosol] + leucine [extracellular] -> glycine [extracellular] + leucine [cytosol]. HMR_5466, encoded by SLC7A5.
- glutamine [cytosol] + glycine [extracellular] -> glutamine [extracellular] + glycine [cytosol]. HMR_5459, encoded by SLC7A5.
- glutamine [extracellular] + Na+ [extracellular] -> glutamine [cytosol] + Na+ [cytosol]. HMR_5308, encoded by SLC6A14 or SLC1A5 or SLC38A1 or SLC38A2.
- glutamine [cytosol] -> glutamine [extracellular]. HMR_5078, encoded by SLC7A2 or SLC7A5 or SLC36A1 or SLC7A1 or SLC43A1 or SLC7A7 or SLC43A2 or SLC3A2.
- glutamine [extracellular] + H+ [cytosol] + 2 Na+ [extracellular] -> glutamine [cytosol] + H+ [extracellular] + 2 Na+ [cytosol]. HMR_5310, encoded by SLC38A5.
- glutamine [cytosol] + serine [extracellular] -> glutamine [extracellular] + serine [cytosol]. HMR_5487, encoded by SLC7A5 or SLC3A2.
- cysteine [cytosol] + glutamine [extracellular] -> cysteine [extracellular] + glutamine [cytosol]. HMR_5492, encoded by SLC7A5 or SLC3A2.
- cysteine [extracellular] -> cysteine [cytosol]. HMR_5084, encoded by SLC7A2 or SLC7A5 or SLC36A1 or SLC7A1 or SLC43A1 or SLC7A7 or SLC43A2 or SLC3A2.
- cysteine [cytosol] + glycine [extracellular] -> cysteine [extracellular] + glycine [cytosol]. HMR_5465, encoded by SLC7A5 or SLC3A2.
- cysteine [extracellular] + leucine [cytosol] -> cysteine [cytosol] + leucine [extracellular]. HMR_5550, encoded by SLC7A9.
- cysteine [cytosol] + serine [extracellular] -> cysteine [extracellular] + serine [cytosol]. HMR_5504, encoded by SLC7A5.
- asparagine [cytosol] + cysteine [extracellular] -> asparagine [extracellular] + cysteine [cytosol]. HMR_5552, encoded by SLC7A5.
- asparagine [extracellular] -> asparagine [cytosol]. HMR_5088, encoded by SLC7A2 or SLC7A5 or SLC36A1 or SLC7A1 or SLC43A1 or SLC7A7 or SLC43A2 or SLC3A2.
- asparagine [cytosol] + glycine [extracellular] -> asparagine [extracellular] + glycine [cytosol]. HMR_5468, encoded by SLC7A5.
- asparagine [extracellular] + Na+ [extracellular] -> asparagine [cytosol] + Na+ [cytosol]. HMR_5311, encoded by SLC6A14 or SLC38A1 or SLC38A2.
- asparagine [cytosol] + glutamine [extracellular] -> asparagine [extracellular] + glutamine [cytosol]. HMR_5495, encoded by SLC7A5.
- asparagine [extracellular] + H+ [cytosol] + 2 Na+ [extracellular] -> asparagine [cytosol] + H+ [extracellular] + 2 Na+ [cytosol]. HMR_5313, encoded by SLC38A5.
- asparagine [cytosol] + serine [extracellular] -> asparagine [extracellular] + serine [cytosol]. HMR_5507, encoded by SLC7A5.
- asparagine [extracellular] + glycine [cytosol] + Na+ [extracellular] -> asparagine [cytosol] + glycine [extracellular] + Na+ [cytosol]. HMR_5752, encoded by SLC7A6.
- asparagine [cytosol] + methionine [extracellular] -> asparagine [extracellular] + methionine [cytosol]. HMR_5518, encoded by SLC7A5.
- asparagine [extracellular] + glutamine [cytosol] + Na+ [extracellular] -> asparagine [cytosol] + glutamine [extracellular] + Na+ [cytosol]. HMR_5754, encoded by SLC7A6 or SLC1A5.
- asparagine [cytosol] + tryptophan [extracellular] -> asparagine [extracellular] + tryptophan [cytosol]. HMR_5528, encoded by SLC7A5 or ABCA1.
- asparagine [extracellular] + Na+ [extracellular] + serine [cytosol] -> asparagine [cytosol] + Na+ [cytosol] + serine [extracellular]. HMR_5755, encoded by SLC7A6 or SLC1A5.
- asparagine [cytosol] + phenylalanine [extracellular] -> asparagine [extracellular] + phenylalanine [cytosol]. HMR_5537, encoded by SLC7A5 or ABCA1.
- asparagine [extracellular] + methionine [cytosol] + Na+ [extracellular] -> asparagine [cytosol] + methionine [extracellular] + Na+ [cytosol]. HMR_5756, encoded by SLC7A6.
- asparagine [cytosol] + tyrosine [extracellular] -> asparagine [extracellular] + tyrosine [cytosol]. HMR_5545, encoded by SLC7A5.
- asparagine [extracellular] + Na+ [extracellular] + tryptophan [cytosol] -> asparagine [cytosol] + Na+ [cytosol] + tryptophan [extracellular]. HMR_5757, encoded by SLC7A6.
- asparagine [cytosol] + leucine [extracellular] -> asparagine [extracellular] + leucine [cytosol]. HMR_5558, encoded by SLC7A5.
- asparagine [extracellular] + Na+ [extracellular] + phenylalanine [cytosol] -> asparagine [cytosol] + Na+ [cytosol] + phenylalanine [extracellular]. HMR_5758, encoded by SLC7A6.
- asparagine [cytosol] + proline [extracellular] -> asparagine [extracellular] + proline [cytosol]. HMR_5563, encoded by SLC7A5.
- asparagine [extracellular] + Na+ [extracellular] + tyrosine [cytosol] -> asparagine [cytosol] + Na+ [cytosol] + tyrosine [extracellular]. HMR_5759, encoded by SLC7A6.